One subsystem of AGORA2 Clostridium clostridioforme 90A8, a genome-scale metabolic model of Clostridium clostridioforme 90A8, version 2.01: 12 reactions and 24 genes.

reaction | equation | compartment | EC | gene rule | PMID
Formate Dehydrogenase | Formate + NAD+ → CO2 + NADH | cytosol | 1.2.1.2 | HMPREF1090_RS12750 or HMPREF1090_RS23205 | -
Formamide hydro-lyase | Formamide ⇌ hydrogen cyanide + H2O | cytosol | - | HMPREF1090_RS00570 or HMPREF1090_RS03940 | -
Glycoaldehyde:CO2 ligase | CO2 + glycolaldehyde → H+ + 3-hydroxypyruvate | cytosol | 4.1.1.40 | HMPREF1090_RS13510 | -
Glyoxylate Oxidase | glyoxylate + H2O + NAD+ → 2 H+ + NADH + oxalate(2-) | cytosol | - | WP_002595863.1 or WP_038260323.1 or WP_038260294.1 | -
Glycolate dehydrogenase (NAD) | glyoxylate + H+ + NADH → glycolate + NAD+ | cytosol | 1.1.1.26 | (HMPREF1090_RS01845 and HMPREF1090_RS01845) or HMPREF1090_RS01845 or (WP_002593232.1 or WP_002583900.1) | -
Glycolate Dehydrogenase (NADP) | glyoxylate + H+ + NADPH → glycolate + NADP+ | cytosol | 1.1.1.79 | HMPREF1090_RS01845 and HMPREF1090_RS01845 | -
lacaldehyde reductase (S-propane-1,2-diol forming) | H+ + (S)-lactaldehyde + NADH ⇌ (S)-propane-1,2-diol + NAD+ | cytosol | 1.1.1.77 | (WP_002588386.1 or HMPREF1090_RS20675) or (WP_002588386.1 or HMPREF1090_RS20675) | -
Phosphoglycolate Phosphatase | 2-phosphonatoglycolate(3-) + H2O → glycolate + phosphate | cytosol | 3.1.3.18 | WP_002594478.1 or HMPREF1090_RS13220 or HMPREF1090_RS03145 | -
L(+)-tartrate dehydratase | L-tartrate → H2O + Oxaloacetate | cytosol | 4.2.1.32 | (HMPREF1090_RS10605 or HMPREF1090_RS14700) or (HMPREF1090_RS10610 or HMPREF1090_RS14705) | -
tartronate semialdehyde reductase irreversible | 2-Hydroxy-3-oxopropanoate + H+ + NADH → D-glycerate + NAD+ | cytosol | - | (HMPREF1090_RS27855 or WP_002583226.1 or HMPREF1090_RS24645) or (WP_002583226.1 or HMPREF1090_RS27855 or HMPREF1090_RS24645) | -
Glycerate Kinase | ATP + D-glycerate → D-Glycerate 2-phosphate + ADP + H+ | cytosol | 2.7.1.165, 2.7.1.31 | HMPREF1090_RS25780 | -
tartronate semialdehyde reductase, NADP | 2-Hydroxy-3-oxopropanoate + H+ + NADPH ⇌ D-glycerate + NADP+ | cytosol | 1.1.1.60 | (HMPREF1090_RS24645 or WP_002583226.1 or HMPREF1090_RS27855) or (HMPREF1090_RS27855 or WP_002583226.1 or HMPREF1090_RS24645) | -

Subsystem: Glyoxylate and dicarboxylate metabolism